Ubiquinone and other terpenoid-quinone biosynthesis in Limosilactobacillus fermentum
Subsystem of Lactobacillus fermentum strain HFB3 (Tjmoutinho/Lactobacillus), a genome-scale metabolic model of Limosilactobacillus fermentum. It holds 10 reactions and 12 genes.
The model file names no subsystems; reactions are grouped by the subsystem or pathway that their identifiers have in BiGG, VMH, KEGG or MetaCyc, so a group may be only a fragment of its pathway.

- 2-Oxoglutarate + L-Tyrosine <-> L-Glutamate + p-hydroxyphenylpyruvate in the cytosol. L-Tyrosine:2-oxoglutarate aminotransferase (EC 2.6.1.1, 2.6.1.5, 2.6.1.57), encoded by (1613__SBML_DOTSBML_DOT__peg.2188 or 1613__SBML_DOTSBML_DOT__peg.398 or 1613__SBML_DOTSBML_DOT__peg.465 or 1613__SBML_DOTSBML_DOT__peg.655 or 1613__SBML_DOTSBML_DOT__peg.656) or 1613__SBML_DOTSBML_DOT__peg.398 or (1613__SBML_DOTSBML_DOT__peg.883 or 1613__SBML_DOTSBML_DOT__peg.884).
- SHCHC -> H2O + Succinylbenzoate in the cytosol. (1R,6R)-6-hydroxy-2-succinylcyclohexa-2,4-diene-1-carboxylate hydrolyase (2-succinylbenzoate-forming) (EC 4.2.1.113), encoded by 1613__SBML_DOTSBML_DOT__peg.1587.
- ATP + CoA + Succinylbenzoate -> PPi + AMP + H+ + Succinylbenzoyl-CoA in the cytosol. O-Succinylbenzoate:CoA ligase (AMP-forming) (EC 6.2.1.26), encoded by 1613__SBML_DOTSBML_DOT__peg.605 or 1613__SBML_DOTSBML_DOT__peg.606.
- H+ + Succinylbenzoyl-CoA -> H2O + 1,4-Dihydroxy-2-naphthoyl-CoA in the cytosol. 4-(2-carboxyphenyl)-4-oxobutanoyl-CoA dehydratase (cyclizing) (EC 4.1.3.36), encoded by 1613__SBML_DOTSBML_DOT__peg.607 or 1613__SBML_DOTSBML_DOT__peg.608.
- S-Adenosyl-L-methionine + 2-Octaprenyl-6-hydroxyphenol -> S-Adenosyl-homocysteine + H+ + 2-Octaprenyl-6-methoxyphenol in the cytosol. S-adenosyl-L-methionine:3-(all-trans-octaprenyl)benzene-1,2-diol 2-O-methyltransferase (EC 2.1.1.222), no gene assigned.
- 4-Hydroxybenzoate + Farnesylfarnesylgeraniol -> PPi + H+ + 3-Octaprenyl-4-hydroxybenzoate in the cytosol. all-trans-octaprenyl-diphosphate:4-hydroxybenzoate 3-octaprenyltransferase (EC 2.5.1.-, 2.5.1.39), no gene assigned.
- H+ + 3-Octaprenyl-4-hydroxybenzoate -> CO2 + 2-Octaprenylphenol in the cytosol. 3-octaprenyl-4-hydroxybenzoate carboxy-lyase (EC 4.1.1.-), no gene assigned.
- S-Adenosyl-L-methionine + 2-Octaprenyl-6-methoxy-1,4-benzoquinone -> S-Adenosyl-homocysteine + H+ + 2-Octaprenyl-3-methyl-6-methoxy-1,4-benzoquinone in the cytosol. rxn03397_c (EC 2.1.1.201), no gene assigned.
- NADPH + O2 + H+ + 2-Octaprenyl-3-methyl-6-methoxy-1,4-benzoquinone -> H2O + NADP + 2-Octaprenyl-3-methyl-5-hydroxy-6-methoxy-1,4-benzoquinone in the cytosol. 2-Octaprenyl-3-methyl-6-methoxy-1,4-benzoquinone ,NADPH2:oxygen oxidoreductase (EC 1.14.13.-), no gene assigned.
- S-Adenosyl-L-methionine + 2-Octaprenyl-3-methyl-5-hydroxy-6-methoxy-1,4-benzoquinone -> S-Adenosyl-homocysteine + H+ + Ubiquinone-8 in the cytosol. 3-demethylubiquinone-9 3-o-methyltransferase (EC 2.1.1.64), no gene assigned.